One subsystem of AGORA 1.03 Aeromonas hydrophila subsp. hydrophila ATCC 7966, a genome-scale metabolic model of Aeromonas hydrophila subsp. hydrophila ATCC 7966: 14 reactions and 19 genes.

reaction | equation | compartment | EC | gene rule | PMID
Erythrose 4-phosphate dehydrogenase | D-Erythrose 4-phosphate + H2O + NAD+ ⇌ 4-Phospho-D-erythronate + 2 H+ + NADH | cytosol | 1.2.1.72 | 380703.5.peg.3445 | -
Erythronate 4-phosphate (4per) dehydrogenase | 4-Phospho-D-erythronate + NAD+ ⇌ H+ + NADH + 2-Oxo-3-hydroxy-4-phosphobutanoate | cytosol | 1.1.1.290 | 380703.5.peg.2563 or 380703.5.peg.2612 or 380703.5.peg.3081 or 380703.5.peg.3203 or 380703.5.peg.3530 | -
O-Phospho-4-hydroxy-L-threonine:2-oxoglutarate aminotransferase | L-glutamate(1-) + 2-Oxo-3-hydroxy-4-phosphobutanoate ⇌ 2-Oxoglutarate + O-Phospho-4-hydroxy-L-threonine | cytosol | 2.6.1.52 | 380703.5.peg.904 | -
4-Hydroxy-L-threonine synthase | H2O + O-Phospho-4-hydroxy-L-threonine → 4-Hydroxy-L-threonine + phosphate | cytosol | 4.2.3, 4.2.3.1 | g.26547.CDS.2182 or g.26547.CDS.976 | -
Pyridoxine 5-phosphate synthase | 1-deoxy-D-xylulose 5-phosphate + NAD+ + O-Phospho-4-hydroxy-L-threonine → CO2 + 2 H2O + H+ + NADH + Pyridoxine 5-phosphate + phosphate | cytosol | - | 380703.5.peg.771 | -
Pyridoxine 5-Phosphate Oxidase | O2 + Pyridoxine 5-phosphate → Hydrogen peroxide + Pyridoxal 5-phosphate | cytosol | - | g.26547.CDS.1345 | -
pyridoxine 5-phosphate oxidase (anaerboic | NAD+ + Pyridoxine 5-phosphate → H+ + NADH + Pyridoxal 5-phosphate | cytosol | - | 380703.5.peg.1350 | -
NAD-dependent threonine 4-phosphate dehydrogenase | NAD+ + O-Phospho-4-hydroxy-L-threonine ⇌ 2-Amino-3-oxo-4-phosphonooxybutyrate + H+ + NADH | cytosol | - | g.26547.CDS.416 or g.26547.CDS.416 | -
4-hydroxythreonine-4-phosphate dehydrogenase | 2-Amino-3-oxo-4-phosphonooxybutyrate + H+ → 3-Amino-2-oxopropyl phosphate + CO2 | cytosol | - | g.26547.CDS.416 | -
pyridoxine 5-phosphate synthase | 3-Amino-2-oxopropyl phosphate + 1-deoxy-D-xylulose 5-phosphate → 2 H2O + H+ + Pyridoxine 5-phosphate + phosphate | cytosol | - | g.26547.CDS.504 | -
Pyridoxamine Kinase | ATP + Pyridoxamine → ADP + H+ + Pyridoxamine 5-phosphate | cytosol | 2.7.1.35 | (g.26547.CDS.2512 or g.26547.CDS.1445) or g.26547.CDS.2783 | -
Pyridoxamine 5-Phosphate Oxidase | H2O + O2 + Pyridoxamine 5-phosphate → Hydrogen peroxide + Ammonium + Pyridoxal 5-phosphate | cytosol | - | 380703.5.peg.1350 | -
Pyridoxal Kinase | ATP + Pyridoxal → ADP + H+ + Pyridoxal 5-phosphate | cytosol | 2.7.1.35 | 380703.5.peg.1143 or 380703.5.peg.2302 | -
Pyridoxine Kinase | ATP + Pyridoxine → ADP + H+ + Pyridoxine 5-phosphate | cytosol | 2.7.1.35 | (g.26547.CDS.2512 or g.26547.CDS.1445) or g.26547.CDS.2783 | -

Subsystem: Vitamin B6 metabolism